type I lipoteichoic acid biosynthesis (S. aureus) in Limosilactobacillus fermentum IFO 3956
Subsystem of Generated by homology with MetaCyc database (JunGeng/Microbiota-D3), a genome-scale metabolic model of Limosilactobacillus fermentum IFO 3956. It holds 7 reactions and 8 genes.

- alpha-D-glucopyranose 1-phosphate + H+ + UTP ⇌ UDP-alpha-D-glucose + diphosphate in the system. UTP-glucose-1-phosphate uridylyltransferase;UTP--glucose-1-phosphate uridylyltransferase;UDP-glucose pyrophosphorylase;UTPmdashglucose-1-phosphate uridylyltransferase;UTP:glucose-1-phosphate uridylyltransferase;UDP-galactose/glucose pyrophosphorylase;UDP-D-glucose pyrophosphorylase (EC 2.7.7.64, 2.7.7.9), encoded by galU. PMID 16829585. Rhea 19892; KEGG R00289.
- L-1-PHOSPHATIDYL-GLYCEROL + Diglucosyl-diacylglycerol → 1,2-Diacyl-sn-glycerol + 1,2-diacyl-3-O-[6-O-(sn-glycerol phospho)-(beta-D-glucopyranosyl-(1->6)-O-beta-D-glucopyranosyl)]-sn-glycerol in the system. lipoteichoic acid glycerol phosphate primase, encoded by WP_012391689.1 or WP_012391721.1.
- ATP + 1,2-Diacyl-sn-glycerol → ADP + 1-acyl-2-hexadecenoyl-sn-glycero-3-phosphate + H+ in the system. diacylglycerol kinase (EC 2.7.1.107), encoded by WP_012391577.1. Rhea 10272; KEGG R02240.
- CTP + 1-acyl-2-hexadecenoyl-sn-glycero-3-phosphate + H+ → CDP-DAG + diphosphate in the system. phosphatidate cytidylyltransferase;CTP:phosphatidate cytidyltransferase;CDP-diacylglycerol synthase (EC 2.7.7.41), encoded by WP_012391092.1. Rhea 16230; KEGG R01799.
- CDP-DAG + sn-glycerol 3-phosphate → CMP + 1-(3-sn-phosphatidyl)-sn-glycerol 3-phosphate + H+ in the system. CDP-diacylglycerol glycerol-3-phosphate 3-phosphatidyltransferase;phosphatidylglycerophosphate synthase;CDP-diacylglycerol--glycerol-3-phosphate 3-phosphatidyltransferase;phosphatidylglycerolphosphate synthase (EC 2.7.8.5), encoded by pgsA. Rhea 12593; KEGG R01801.
- D-Ala-DltC + L-1-PHOSPHATIDYL-GLYCEROL → 1-Phosphatidyl-2-O-D-Ala-Glycerol + ACP in the system. D-alanine carrier protein:PG D-alanyltransferase, encoded by WP_012390691.1.
- ATP + D-alanine + ACP → AMP + D-Ala-DltC + diphosphate in the system. D-alanine--[D-alanyl carrier protein] ligase;D-alanine--[D-alanine carrier protein] ligase (EC 6.2.1.54), encoded by dltA.